One subsystem of Diaphorobacter-nitroreducens (paromita98/RECONSTRUCTION-OF-GENOME-SCALE-METABOLIC-MODEL), a genome-scale metabolic model of Diaphorobacter nitroreducens: 4 reactions and 1 gene.

1. S-adenosyl-L-methionine carboxy-lyase [(5-deoxy-5-adenosyl)(3-aminopropyl)methylsulfonium-forming], EC 4.1.1.50
   H+ + S-Adenosyl-L-methionine -> CO2 + S-Adenosylmethioninamine  (cytosol)

2. S-Adenosylmethioninamine:putrescine 3-aminopropyltransferase, EC 2.5.1.16
   S-Adenosylmethioninamine + Putrescine <-> H+ + 5-Methylthioadenosine + Spermidine  (cytosol)
   Genes: NZ_CP016278_1_3303040_3304509

3. S-adenosylmethioninamine:spermidine 3-aminopropyltransferase, EC 2.5.1.16
   S-Adenosylmethioninamine + Spermidine <-> H+ + 5-Methylthioadenosine + Spermine  (cytosol)

4. S-adenosylmethioninamine:cadaverine 3-aminopropyltransferase, EC 2.5.1.16
   S-Adenosylmethioninamine + Cadaverine <-> H+ + 5-Methylthioadenosine + Aminopropylcadaverine  (cytosol)
   Genes: NZ_CP016278_1_3303040_3304509

Subsystem: spermidine biosynthesis I